Vitamin B2 metabolism in Staphylococcus epidermidis NIHLM049
Subsystem of AGORA2 Staphylococcus epidermidis NIHLM049, a genome-scale metabolic model of Staphylococcus epidermidis NIHLM049, version 2.01. It holds 11 reactions and 13 genes.

1. 3,4-Dihydroxy-2-butanone-4-phosphate synthase (DB4PS), EC 4.1.99.12
   D-ribulose 5-phosphate(2-) => 3,4-dihydroxy-2-butanone 4-phosphate + Formate + H+  (cytosol)
   Genes: 979207.3.1647_6.peg

2. riboflavin synthase (RBFSa), EC 2.5.1.9
   4-(1-D-Ribitylamino)-5-aminouracil + 3,4-dihydroxy-2-butanone 4-phosphate => 6,7-Dimethyl-8-(1-D-ribityl)lumazine + 2 H2O + phosphate  (cytosol)
   Genes: 979207.3.1646_8.peg

3. riboflavin synthase (RBFSb), EC 2.5.1.9
   2 6,7-Dimethyl-8-(1-D-ribityl)lumazine => 4-(1-D-Ribitylamino)-5-aminouracil + Riboflavin  (cytosol)
   Genes: 979207.3.1648_10.peg

4. Riboflavin Kinase (RBFK), EC 2.7.1.26
   ATP + Riboflavin => ADP + FMN + H+  (cytosol)
   Genes: 979207.3.1176_19_17.peg

5. FMN Adenylyltransferase (FMNAT), EC 2.7.7.2
   ATP + FMN + H+ => FAD + Diphosphate  (cytosol)
   Genes: 979207.3.1176_19_17.peg

6. diaminohydroxyphosphoribosylaminopryrimidine deaminase (25drapp) (DHPPDA2), EC 3.5.4.26
   2,5-Diamino-6-(ribosylamino)-4-(3H)-pyrimidinone 5-phosphate + H2O + H+ => 5-Amino-6-(5-phosphoribosylamino)uracil + Ammonium  (cytosol)
   Genes: 979207.3.1649_2_5.peg

7. 5-amino-6-(5-phosphoribosylamino)uracil reductase (APRAUR), EC 1.1.1.193
   5-Amino-6-(5-phosphoribosylamino)uracil + H+ + NADPH => 5-Amino-6-(5-phosphoribitylamino)uracil + NADP+  (cytosol)
   Genes: 979207.3.1649_2_5.peg

8. Ferroxidase (FERO), EC 1.16.3.1
   4 Fe2+ + 4 H+ + O2 => 4 Fe3+ + 2 H2O  (cytosol)
   Genes: HMPREF9987_RS09820

9. GTP cyclohydrolase II (GTPCII), EC 3.5.4.25
   GTP + 3 H2O => 2,5-Diamino-6-hydroxy-4-(5-phosphoribosylamino)-pyrimidine + Formate + 2 H+ + Diphosphate  (cytosol)
   Genes: 979207.3.1647_6.peg

10. diaminohydroxyphosphoribosylaminopyrimidine deaminase (DHPPDA), EC 3.5.4.26
   2,5-Diamino-6-hydroxy-4-(5-phosphoribosylamino)-pyrimidine + H2O + H+ => 5-Amino-6-(5-phosphoribosylamino)uracil + Ammonium  (cytosol)
   Genes: HMPREF9987_RS03400 and HMPREF9987_RS03400

11. GTP diphosphokinase (GTPDPK), EC 2.7.6.5
   ATP + GTP => AMP + Guanosine 3-diphosphate 5-triphosphate + H+  (cytosol)
   Genes: HMPREF9987_RS04005 or (WP_002497651.1 or yjbM or HMPREF9987_RS01710 or HMPREF9987_RS07230 or EQW00_RS02425)

Genes: 979207.3.1649_2_5.peg, 979207.3.1647_6.peg, HMPREF9987_RS03400, HMPREF9987_RS09820, 979207.3.1176_19_17.peg, HMPREF9987_RS04005, WP_002497651.1, yjbM, HMPREF9987_RS01710, HMPREF9987_RS07230, EQW00_RS02425, 979207.3.1646_8.peg, 979207.3.1648_10.peg